RA11 (SystemsBioinformatics/pub-data): L-lysine biosynthesis III
Organism: Pseudomonas putida KT2440
5 reactions and 9 genes.

- L-aspartate-semialdehyde + NADP+ + phosphate ⇌ L-aspartyl-4-phosphate + NADPH + H+ in the system. aspartate semialdehyde dehydrogenase;aspartate-semialdehyde dehydrogenase;aspartate-beta-semialdehyde dehydrogenase (EC 1.2.1.11), encoded by PP_1989 or PP_1992.
- ATP + L-aspartate ⇌ ADP + L-aspartyl-4-phosphate in the system. aspartate kinase;aspartokinase (EC 2.7.2.4), encoded by PP_4473.
- meso-diaminopimelate + H+ → CO2 + L-lysine in the system. diaminopimelate decarboxylase (EC 4.1.1.20), encoded by PP_2077 or PP_5227.
- L-aspartate-semialdehyde + pyruvate → (2S,4S)-4-hydroxy-2,3,4,5-tetrahydrodipicolinate + H+ + H2O in the system. 4-hydroxy-tetrahydrodipicolinate synthase (EC 4.3.3.7), encoded by PP_1237 or PP_2036 or PP_2639. PMID 20503968.
- (2S,4S)-4-hydroxy-2,3,4,5-tetrahydrodipicolinate + NADPH + H+ → (S)-2,3,4,5-tetrahydrodipicolinate + NADP+ + H2O in the system. 4-hydroxy-tetrahydrodipicolinate reductase (EC 1.17.1.8), encoded by PP_4725. PMID 4378965.

Genes: PP_1989, PP_1992, PP_2077, PP_5227, PP_4473, PP_4725, PP_1237, PP_2036, PP_2639